Path2Models BMID000000141408: Benzoxazinoid biosynthesis
Organism: Thioalkalimicrobium cyclicum (strain DSM 14477 / JCM 11371 / ALM1)
1 reaction and 1 gene.
The model assigns no subsystems; reactions are grouped by the KEGG pathway of their KEGG reaction, so a group may be only a fragment of its pathway. Arrows are two-way because the pipeline did not curate directions.

1. (1S,2R)-1-C-(indol-3-yl)glycerol 3-phosphate D-glyceraldehyde-3-phosphate-lyase, EC 4.1.2.8, 4.2.1.20
   indole + D-glyceraldehyde 3-phosphate ⇌ (1S,2R)-1-C-(indol-3-yl)glycerol 3-phosphate(2-)  (intracellular)
   Genes: Thicy_0624